Pathway: Nucleotide excision repair - Salmonella enterica subsp. enterica serovar Javiana
KEGG pathway senj03420
Organism: Salmonella enterica subsp. enterica serovar Javiana (Prokaryotes > Bacteria > Enterobacteria > Salmonella)
Genes are placed on KEGG's reference pathway by orthology. The organism may not use every step.
Class: Genetic Information Processing > Replication and repair

## Genes
  CFSAN001992_05525: transcription-repair coupling factor [K03723; EC 5.6.2.4]
  uvrA (CFSAN001992_12610): excinuclease ABC subunit [K03701]
  CFSAN001992_07435: excinuclease ABC subunit
  uvrC (CFSAN001992_01720): excinuclease ABC subunit [K03703]
